Arginine and proline metabolism in Prevotella intermedia
Subsystem of 28131.7 (emmamglass/Bacterial_Pathogens_GENRE_Database), a genome-scale metabolic model of Prevotella intermedia. It holds 16 reactions and 14 genes.
The model file names no subsystems; reactions are grouped by the subsystem or pathway that their identifiers have in BiGG, VMH, KEGG or MetaCyc, so a group may be only a fragment of its pathway.
Identifiers like serf:L085_18335 are KEGG genes, often of other species, which seem to stand in for this genome's matching genes.

1. 4-(Glutamylamino)butanoate amidohydrolase (rxn05128_c), EC 3.5.1.94
   gamma-Glutamyl-GABA + H2O <-> L-Glutamate + GABA  (cytosol)
   Genes: serf:L085_18335

2. carboxyspermidine carboxy-lyase (spermidine-forming) (rxn15949_c), EC 4.1.1.-, 4.1.1.96
   (2S)-2-amino-5-[(3-aminopropyl)amino]pentanoate + H+ -> Spermidine + CO2  (cytosol)
   Genes: pit:PIN17_A1632

3. carboxynorspermidine carboxy-lyase (norspermidine-forming) (rxn15950_c), EC 4.1.1.-, 4.1.1.96
   (2S)-2-amino-4-[(3-aminopropyl)amino]butanoate + H+ -> Bis(3-aminopropyl)amine + CO2  (cytosol)
   Genes: pit:PIN17_A1632

4. ARGDC (rxn35371_c), EC 4.1.1.19
   L-Arginine + H+ <-> Agmatine + CO2  (cytosol)
   Genes: pit:PIN17_A0445

5. AGMATINE-DEIMINASE-RXN (rxn30602_c), EC 3.5.3.12
   H2O + Agmatine -> NH3 + N-Carbamoylputrescine  (cytosol)
   Genes: bvs:BARVI_02525 or alq:C7Y71_002125

6. N-Carbamoylputrescine amidohydrolase (rxn00853_c), EC 3.5.1.53
   N-Carbamoylputrescine + H2O + 2 H+ -> CO2 + NH3 + Putrescine  (cytosol)
   Genes: pit:PIN17_A1639

7. Acetyl-Coa:Putrescine N-Acetyltransferase (rxn00855_c), EC 2.3.1.57
   Putrescine + Acetyl-CoA -> N-Acetylputrescine + CoA + H+  (cytosol)
   Genes: pit:PIN17_A1535 or vni:VIBNI_A1868

8. Agmatinase (rxn33452_c), EC 3.5.3.11
   H2O + Agmatine -> Urea + Putrescine  (cytosol)
   Genes: pit:PIN17_A1969

9. Carbamoyl-phosphate:L-ornithine carbamoyltransferase (rxn28051_c), EC 2.1.3.3
   Ornithine + Carbamoylphosphate -> Citrulline + Phosphate + H+  (cytosol)
   Genes: rgn:RGna_12855

10. 4-Guanidinobutanamide amidohydrolase (rxn38142_c), EC 3.5.1.4
   4-Guanidinobutanamide + H2O -> 4-Guanidinobutanoate + NH3  (cytosol)
   Genes: lagg:B0E33_10030

11. Creatinine iminohydrolase (rxn02090_c), EC 3.5.4.1, 3.5.4.21
   Creatinine + H2O + H+ <-> N-Methylhydantoin + NH3  (cytosol)
   Genes: nma:NMA1129

12. rxn05124 (rxn05124_c), EC 1.4.3.-, 1.4.3.M3
   gamma-L-Glutamylputrescine + H2O + O2 -> gamma-glutamyl-gamma-butyraldehyde + NH3 + H2O2  (cytosol)
   Genes: bmar:HF888_00605

13. 1-pyrroline-5-carboxylate reductase (rxn38909_c), EC 1.5.1.2
   NADP + L-Proline <-> 1-Pyrroline-5-carboxylate + NADPH + 2 H+  (cytosol)
   Genes: ddt:AAY81_03760

14. 1-pyrroline-5-carboxylate reductase (rxn38910_c), EC 1.5.1.2
   NAD + L-Proline <-> NADH + 2 H+ + 1-Pyrroline-5-carboxylate  (cytosol)
   Genes: ddt:AAY81_03760

15. HPROa (rxn30397_c), EC 1.5.1.2
   trans-4-Hydroxy-L-proline + NAD <-> 3-Hydroxy-L-1-pyrroline-5-carboxylate + NADH + 2 H+  (cytosol)
   Genes: ddt:AAY81_03760

16. L-hydroxyproline dehydrogenase (NADP) (rxn30398_c), EC 1.5.1.2
   NADP + trans-4-Hydroxy-L-proline <-> NADPH + 2 H+ + 3-Hydroxy-L-1-pyrroline-5-carboxylate  (cytosol)
   Genes: ddt:AAY81_03760